A KEGG organism pathway
Organism: Bradyrhizobium septentrionale (Prokaryotes > Bacteria > Alphaproteobacteria > Bradyrhizobium) (part 2 of 2)
The steps and any description are KEGG's general ones. This genome's genes are matched to them by orthology.

## Reaction sequence 15 (genes listed for only part of it)
2. 2,5-Diamino-6-(5-phospho-D-ribosylamino)pyrimidin-4(3H)-one => 5-Amino-6-(5'-phosphoribosylamino)uracil. 2,5-Diamino-6-(5-phospho-D-ribosylamino)pyrimidin-4(3H)-one + H2O <=> 5-Amino-6-(5'-phosphoribosylamino)uracil + Ammonia (R03459, EC 3.5.4.26). Catalysed by diaminohydroxyphosphoribosylaminopyrimidine deaminase / 5-amino-6-(5-phosphoribosylamino)uracil reductase: ribD (HAP48_0041370).
3. 5-Amino-6-(5'-phosphoribosylamino)uracil => 5-Amino-6-(5'-phospho-D-ribitylamino)uracil. 5-Amino-6-(5'-phospho-D-ribitylamino)uracil + NADP+ <=> 5-Amino-6-(5'-phosphoribosylamino)uracil + NADPH + H+ (R03458, EC 1.1.1.193). Catalysed by diaminohydroxyphosphoribosylaminopyrimidine deaminase / 5-amino-6-(5-phosphoribosylamino)uracil reductase: ribD.
4. 5-Amino-6-(5'-phospho-D-ribitylamino)uracil => 5-Amino-6-(1-D-ribitylamino)uracil. Reaction R07280. No gene is listed for this step.
5. New starting compound: D-Ribulose 5-phosphate => L-3,4-Dihydroxybutan-2-one 4-phosphate. D-Ribulose 5-phosphate <=> L-3,4-Dihydroxybutan-2-one 4-phosphate + Formate (R07281, EC 4.1.99.12). Catalysed by 3,4-dihydroxy 2-butanone 4-phosphate synthase / GTP cyclohydrolase II: ribB.
6. 5-Amino-6-(1-D-ribitylamino)uracil + L-3,4-Dihydroxybutan-2-one 4-phosphate => 6,7-Dimethyl-8-(D-ribityl)lumazine. 5-Amino-6-(1-D-ribitylamino)uracil + L-3,4-Dihydroxybutan-2-one 4-phosphate <=> 6,7-Dimethyl-8-(D-ribityl)lumazine + 2 H2O + Orthophosphate (R04457, EC 2.5.1.78). Catalysed by 6,7-dimethyl-8-ribityllumazine synthase: HAP48_0022430, ribH (HAP48_0041360).
7. 6,7-Dimethyl-8-(D-ribityl)lumazine => Riboflavin. 2 6,7-Dimethyl-8-(D-ribityl)lumazine <=> Riboflavin + 5-Amino-6-(1-D-ribitylamino)uracil (R00066, EC 2.5.1.9). Catalysed by riboflavin synthase: HAP48_0041365.
8. Riboflavin => FMN. ATP + Riboflavin <=> ADP + FMN (R00549, EC 2.7.1.26). Catalysed by riboflavin kinase / FMN adenylyltransferase: HAP48_0022290, HAP48_0033840.
9. FMN => FAD. ATP + FMN <=> Diphosphate + FAD (R00161, EC 2.7.7.2). Catalysed by riboflavin kinase / FMN adenylyltransferase: HAP48_0022290, HAP48_0033840.

## Reaction sequence 16
1. L-Glutamine => Carbamoyl phosphate. 2 ATP + L-Glutamine + HCO3- + H2O <=> 2 ADP + Orthophosphate + L-Glutamate + Carbamoyl phosphate (R00575, EC 6.3.5.5). Catalysed by carbamoyl-phosphate synthase large subunit: carB (HAP48_0022615); carbamoyl-phosphate synthase small subunit: carA (HAP48_0022650).
2. Carbamoyl phosphate => N-Carbamoyl-L-aspartate. Carbamoyl phosphate + L-Aspartate <=> Orthophosphate + N-Carbamoyl-L-aspartate (R01397, EC 2.1.3.2). Catalysed by aspartate carbamoyltransferase catalytic subunit: HAP48_0041845.
3. N-Carbamoyl-L-aspartate => (S)-Dihydroorotate. (S)-Dihydroorotate + H2O <=> N-Carbamoyl-L-aspartate (R01993, EC 3.5.2.3). Catalysed by dihydroorotase: HAP48_0003320, HAP48_0028820, HAP48_0041850, HAP48_0045350.
4. (S)-Dihydroorotate => Orotate. (S)-Dihydroorotate + Quinone <=> Orotate + Hydroquinone (R01868, EC 1.3.5.2). Catalysed by dihydroorotate dehydrogenase: HAP48_0019355.
5. Orotate + 5-Phospho-alpha-D-ribose 1-diphosphate => Orotidine 5'-phosphate. Orotidine 5'-phosphate + Diphosphate <=> Orotate + 5-Phospho-alpha-D-ribose 1-diphosphate (R01870, EC 2.4.2.10). Catalysed by orotate phosphoribosyltransferase: pyrE (HAP48_0012175).
6. Orotidine 5'-phosphate => UMP. Orotidine 5'-phosphate <=> UMP + CO2 (R00965, EC 4.1.1.23). Catalysed by orotidine-5'-phosphate decarboxylase: pyrF (HAP48_0015660).

## Reaction sequence 17 (genes listed for only part of it)
1. Malonyl-[acyl-carrier protein] => Malonyl-[acp] methyl ester. Reaction R09543. No gene is listed for this step.
2. Malonyl-[acp] methyl ester => 3-Ketoglutaryl-[acp] methyl ester. Malonyl-[acp] methyl ester + Malonyl-[acyl-carrier protein] <=> 3-Ketoglutaryl-[acp] methyl ester + CO2 + Acyl-carrier protein (R10115, EC 2.3.1.179, 2.3.1.41). Catalysed by 3-oxoacyl-[acyl-carrier-protein] synthase I: fabB (HAP48_0016225); 3-oxoacyl-[acyl-carrier-protein] synthase II: fabF (HAP48_0024975), HAP48_0034290, HAP48_0034295, fabF (HAP48_0035995).
3. 3-Ketoglutaryl-[acp] methyl ester => 3-Hydroxyglutaryl-[acp] methyl ester. 3-Ketoglutaryl-[acp] methyl ester + NADPH + H+ <=> 3-Hydroxyglutaryl-[acp] methyl ester + NADP+ (R10116, EC 1.1.1.100). Catalysed by 3-oxoacyl-[acyl-carrier protein] reductase: HAP48_0009850, HAP48_0010110, HAP48_0020160, HAP48_0020165, HAP48_0020580, HAP48_0029230, HAP48_0029390, HAP48_0031065, HAP48_0032855, fabG (HAP48_0035985), HAP48_0048740.
4. 3-Hydroxyglutaryl-[acp] methyl ester => Enoylglutaryl-[acp] methyl ester. 3-Hydroxyglutaryl-[acp] methyl ester <=> Enoylglutaryl-[acp] methyl ester + H2O (R10117, EC 4.2.1.59). Catalysed by 3-hydroxyacyl-[acyl-carrier-protein] dehydratase: HAP48_0034300, fabZ (HAP48_0040405).
5. Enoylglutaryl-[acp] methyl ester => Glutaryl-[acp] methyl ester. Reaction R10118. No gene is listed for this step.
6. Glutaryl-[acp] methyl ester => 3-Ketopimeloyl-[acp] methyl ester. Glutaryl-[acp] methyl ester + Malonyl-[acyl-carrier protein] <=> 3-Ketopimeloyl-[acp] methyl ester + CO2 + Acyl-carrier protein (R10119, EC 2.3.1.179, 2.3.1.41). Catalysed by 3-oxoacyl-[acyl-carrier-protein] synthase I: fabB; 3-oxoacyl-[acyl-carrier-protein] synthase II: fabF, HAP48_0034290, HAP48_0034295.
7. 3-Ketopimeloyl-[acp] methyl ester => 3-Hydroxypimeloyl-[acp] methyl ester. 3-Ketopimeloyl-[acp] methyl ester + NADPH + H+ <=> 3-Hydroxypimeloyl-[acp] methyl ester + NADP+ (R10120, EC 1.1.1.100). Catalysed by 3-oxoacyl-[acyl-carrier protein] reductase: HAP48_0009850, HAP48_0010110, HAP48_0020160, HAP48_0020165, HAP48_0020580, HAP48_0029230, HAP48_0029390, HAP48_0031065, HAP48_0032855, fabG, HAP48_0048740.
8. 3-Hydroxypimeloyl-[acp] methyl ester => Enoylpimeloyl-[acp] methyl ester. 3-Hydroxypimeloyl-[acp] methyl ester <=> Enoylpimeloyl-[acp] methyl ester + H2O (R10121, EC 4.2.1.59). Catalysed by 3-hydroxyacyl-[acyl-carrier-protein] dehydratase: HAP48_0034300, fabZ.
9. Enoylpimeloyl-[acp] methyl ester => Pimeloyl-[acyl-carrier protein] methyl ester. Reaction R10122. No gene is listed for this step.
10. Pimeloyl-[acyl-carrier protein] methyl ester => Pimeloyl-[acyl-carrier protein]. Reaction R09725. No gene is listed for this step.

## Reaction sequence 18 (genes listed for only part of it)
1. L-Tryptophan => L-Formylkynurenine. L-Tryptophan + Oxygen <=> L-Formylkynurenine (R00678, EC 1.13.11.11). Catalysed by tryptophan 2,3-dioxygenase: kynA (HAP48_0033955).
2. L-Formylkynurenine => L-Kynurenine. L-Formylkynurenine + H2O <=> Formate + L-Kynurenine (R01959, EC 3.5.1.9). Catalysed by arylformamidase: HAP48_0030475, HAP48_0032175.
3. L-Kynurenine => 3-Hydroxy-L-kynurenine. Reaction R01960. No gene is listed for this step.
4. 3-Hydroxy-L-kynurenine => 3-Hydroxyanthranilate. 3-Hydroxy-L-kynurenine + H2O <=> 3-Hydroxyanthranilate + L-Alanine (R02668, EC 3.7.1.3). Catalysed by kynureninase: kynU (HAP48_0033960).
5. 3-Hydroxyanthranilate => 2-Amino-3-carboxymuconate semialdehyde. Reaction R02665. No gene is listed for this step.
6. 2-Amino-3-carboxymuconate semialdehyde => Quinolinate. Quinolinate + H2O <=> 2-Amino-3-carboxymuconate semialdehyde (R04293). Non-enzymatic.
7. Quinolinate => Nicotinate D-ribonucleotide. Reaction R03348 (nadC), as in step 3 of reaction sequence 4.
8. Nicotinate D-ribonucleotide => Deamino-NAD+. Reaction R03005 (HAP48_0014050), as in step 4 of reaction sequence 4.
9. Deamino-NAD+ => NAD+. Reaction R00189 (HAP48_0034045), as in step 5 of reaction sequence 4.

## Reaction sequence 19 (genes listed for only part of it)
1. Sulfur-carrier protein => Adenylyl-[sulfur-carrier protein]. Reaction R07459. No gene is listed for this step.
2. Adenylyl-[sulfur-carrier protein] => Thiocarboxy-[sulfur-carrier protein]. Reaction R07461. No gene is listed for this step.
3. New starting compound: Glycine => Iminoglycine. Glycine + Oxygen <=> Iminoglycine + Hydrogen peroxide (R07463, EC 1.4.3.19). Catalysed by glycine oxidase: HAP48_0003225.
4. 1-Deoxy-D-xylulose 5-phosphate + Iminoglycine + Thiocarboxy-[sulfur-carrier protein] => 2-[(2R,5Z)-2-Carboxy-4-methylthiazol-5(2H)-ylidene]ethyl phosphate. 1-Deoxy-D-xylulose 5-phosphate + Iminoglycine + Thiocarboxy-[sulfur-carrier protein] <=> 2-[(2R,5Z)-2-Carboxy-4-methylthiazol-5(2H)-ylidene]ethyl phosphate + Sulfur-carrier protein + 2 H2O (R10247, EC 2.8.1.10). Catalysed by thiazole synthase: HAP48_0003235.
5. 2-[(2R,5Z)-2-Carboxy-4-methylthiazol-5(2H)-ylidene]ethyl phosphate => 2-(2-Carboxy-4-methylthiazol-5-yl)ethyl phosphate. Reaction R09977. No gene is listed for this step.
6. New starting compound: Aminoimidazole ribotide => 4-Amino-2-methyl-5-(phosphooxymethyl)pyrimidine. Aminoimidazole ribotide + S-Adenosyl-L-methionine <=> 4-Amino-2-methyl-5-(phosphooxymethyl)pyrimidine + 5'-Deoxyadenosine + L-Methionine + Formate + CO (R03472, EC 4.1.99.17). Catalysed by phosphomethylpyrimidine synthase: thiC (HAP48_0003245).
7. 4-Amino-2-methyl-5-(phosphooxymethyl)pyrimidine => 4-Amino-5-hydroxymethyl-2-methylpyrimidine diphosphate. ATP + 4-Amino-2-methyl-5-(phosphooxymethyl)pyrimidine <=> ADP + 4-Amino-5-hydroxymethyl-2-methylpyrimidine diphosphate (R04509, EC 2.7.4.7). Catalysed by hydroxymethylpyrimidine/phosphomethylpyrimidine kinase: thiD (HAP48_0047195).
8. 4-Amino-5-hydroxymethyl-2-methylpyrimidine diphosphate + 2-(2-Carboxy-4-methylthiazol-5-yl)ethyl phosphate => Thiamin monophosphate. 4-Amino-5-hydroxymethyl-2-methylpyrimidine diphosphate + 2-(2-Carboxy-4-methylthiazol-5-yl)ethyl phosphate <=> Thiamin monophosphate + Diphosphate + CO2 (R10712, EC 2.5.1.3). Catalysed by thiamine-phosphate pyrophosphorylase: HAP48_0003240, HAP48_0020670.
9. Thiamin monophosphate => Thiamin diphosphate. ATP + Thiamin monophosphate <=> ADP + Thiamin diphosphate (R00617, EC 2.7.4.16). Catalysed by thiamine-monophosphate kinase: thiL (HAP48_0041350).

## Reaction sequence 20 (genes listed for only part of it)
1. Chorismate <=> 4-Hydroxybenzoate. Reaction R01302. No gene is listed for this step.
2. 4-Hydroxybenzoate + all-trans-Polyprenyl diphosphate => 4-Hydroxy-3-polyprenylbenzoate. all-trans-Polyprenyl diphosphate + 4-Hydroxybenzoate <=> 4-Hydroxy-3-polyprenylbenzoate + Diphosphate (R05000, EC 2.5.1.39). Catalysed by 4-hydroxybenzoate polyprenyltransferase: ubiA (HAP48_0022110).
3. 4-Hydroxy-3-polyprenylbenzoate => 2-Polyprenylphenol. Reaction R04985. No gene is listed for this step.
4. 2-Polyprenylphenol => 2-Polyprenyl-6-hydroxyphenol. Reaction R08768. No gene is listed for this step.
5. 2-Polyprenyl-6-hydroxyphenol => 2-Polyprenyl-6-methoxyphenol. 2-Polyprenyl-6-hydroxyphenol + S-Adenosyl-L-methionine <=> 2-Polyprenyl-6-methoxyphenol + S-Adenosyl-L-homocysteine (R08769, EC 2.1.1.222). Catalysed by 2-polyprenyl-6-hydroxyphenyl methylase / 3-demethylubiquinone-9 3-methyltransferase: ubiG (HAP48_0017600).
6. 2-Polyprenyl-6-methoxyphenol => 2-Methoxy-6-all-trans-polyprenyl-1,4-benzoquinol. 2-Polyprenyl-6-methoxyphenol + Oxygen <=> 2-Methoxy-6-all-trans-polyprenyl-1,4-benzoquinol + H2O (R12658, EC 1.14.13.-). Catalysed by 2-octaprenyl-6-methoxyphenol hydroxylase: HAP48_0015115, HAP48_0038215.
7. 2-Methoxy-6-all-trans-polyprenyl-1,4-benzoquinol => 5-Methoxy-2-methyl-3-(all-trans-polyprenyl)benzene-1,4-diol. S-Adenosyl-L-methionine + 2-Methoxy-6-all-trans-polyprenyl-1,4-benzoquinol <=> S-Adenosyl-L-homocysteine + 5-Methoxy-2-methyl-3-(all-trans-polyprenyl)benzene-1,4-diol (R09737, EC 2.1.1.201). Catalysed by demethylmenaquinone methyltransferase / 2-methoxy-6-polyprenyl-1,4-benzoquinol methylase: ubiE (HAP48_0016170).
8. 5-Methoxy-2-methyl-3-(all-trans-polyprenyl)benzene-1,4-diol => 3-Demethylubiquinol. Reaction R12067. No gene is listed for this step.
9. 3-Demethylubiquinol => Ubiquinol. S-Adenosyl-L-methionine + 3-Demethylubiquinol <=> S-Adenosyl-L-homocysteine + Ubiquinol (R12657, EC 2.1.1.64). Catalysed by 2-polyprenyl-6-hydroxyphenyl methylase / 3-demethylubiquinone-9 3-methyltransferase: ubiG.

## Reaction sequence 21 (genes listed for only part of it)
1. D-Erythrose 4-phosphate <=> 4-Phospho-D-erythronate. Reaction R01825. No gene is listed for this step.
2. 4-Phospho-D-erythronate <=> 2-Oxo-3-hydroxy-4-phosphobutanoate. Reaction R04210. No gene is listed for this step.
3. 2-Oxo-3-hydroxy-4-phosphobutanoate <=> O-Phospho-4-hydroxy-L-threonine. O-Phospho-4-hydroxy-L-threonine + 2-Oxoglutarate <=> 2-Oxo-3-hydroxy-4-phosphobutanoate + L-Glutamate (R05085, EC 2.6.1.52). Catalysed by phosphoserine aminotransferase: HAP48_0008765.
4. O-Phospho-4-hydroxy-L-threonine => 2-Amino-3-oxo-4-phosphonooxybutyrate. O-Phospho-4-hydroxy-L-threonine + NAD+ <=> 2-Amino-3-oxo-4-phosphonooxybutyrate + NADH + H+ (R05681, EC 1.1.1.262). Catalysed by 4-hydroxythreonine-4-phosphate dehydrogenase: HAP48_0026180, pdxA (HAP48_0036045).
5. 2-Amino-3-oxo-4-phosphonooxybutyrate => 3-Amino-2-oxopropyl phosphate. 2-Amino-3-oxo-4-phosphonooxybutyrate <=> 3-Amino-2-oxopropyl phosphate + CO2 (R07406, EC 1.1.1.262). Catalysed by 4-hydroxythreonine-4-phosphate dehydrogenase: HAP48_0026180, pdxA.
6. 3-Amino-2-oxopropyl phosphate => Pyridoxine phosphate. 3-Amino-2-oxopropyl phosphate + 1-Deoxy-D-xylulose 5-phosphate <=> Pyridoxine phosphate + Orthophosphate + 2 H2O (R05838, EC 2.6.99.2). Catalysed by pyridoxine 5-phosphate synthase: HAP48_0041580.
7. Pyridoxine phosphate => Pyridoxal phosphate. Pyridoxine phosphate + Oxygen <=> Hydrogen peroxide + Pyridoxal phosphate (R00278, EC 1.4.3.5). Catalysed by pyridoxamine 5'-phosphate oxidase: pdxH (HAP48_0028890).

## Reaction sequence 22 (genes listed for only part of it)
1. Tetrahydrofolate => 5,10-Methylenetetrahydrofolate. 5,10-Methylenetetrahydrofolate + Glycine + H2O <=> Tetrahydrofolate + L-Serine (R00945, EC 2.1.2.1). Catalysed by glycine hydroxymethyltransferase: HAP48_0005505, HAP48_0010135, HAP48_0039165, HAP48_0041380.
2. 5,10-Methylenetetrahydrofolate <=> 5,10-Methenyltetrahydrofolate. 5,10-Methylenetetrahydrofolate + NADP+ <=> 5,10-Methenyltetrahydrofolate + NADPH (R01220, EC 1.5.1.5). Catalysed by methylenetetrahydrofolate dehydrogenase (NADP+) / methenyltetrahydrofolate cyclohydrolase: HAP48_0014735, HAP48_0043495.
3. 5,10-Methenyltetrahydrofolate <=> 10-Formyltetrahydrofolate. 5,10-Methenyltetrahydrofolate + H2O <=> 10-Formyltetrahydrofolate + H+ (R01655, EC 3.5.4.9). Catalysed by methylenetetrahydrofolate dehydrogenase (NADP+) / methenyltetrahydrofolate cyclohydrolase: HAP48_0014735, HAP48_0043495.
4. 10-Formyltetrahydrofolate => Tetrahydrofolate. Reaction R00943. No gene is listed for this step.

## Further reactions
- Demethylmenaquinol => Menaquinol. Demethylmenaquinol + S-Adenosyl-L-methionine <=> Menaquinol + S-Adenosyl-L-homocysteine (R09736, EC 2.1.1.163). Catalysed by demethylmenaquinone methyltransferase / 2-methoxy-6-polyprenyl-1,4-benzoquinol methylase: ubiE.
- Coproporphyrin III => Fe-coproporphyrin III. Fe-coproporphyrin III + 2 H+ <=> Coproporphyrin III + Fe2+ (R11329, EC 4.99.1.9). Catalysed by protoporphyrin/coproporphyrin ferrochelatase: hemH.
- D-Fructose 6-phosphate => D-Mannose 6-phosphate. D-Mannose 6-phosphate <=> D-Fructose 6-phosphate (R00772, EC 5.3.1.8). Catalysed by mannose-6-phosphate isomerase: HAP48_0015935.
- Glycine => 5-Aminolevulinate. Succinyl-CoA + Glycine <=> 5-Aminolevulinate + CoA + CO2 (R00830, EC 2.3.1.37). Catalysed by 5-aminolevulinate synthase: hemA (HAP48_0011615).
- Sirohydrochlorin => Siroheme. Siroheme + 2 H+ <=> Fe2+ + Sirohydrochlorin (R02864, EC 4.99.1.4). Catalysed by uroporphyrin-III C-methyltransferase / precorrin-2 dehydrogenase / sirohydrochlorin ferrochelatase: cysG.
- D-Glucose 1-phosphate => UDP-glucose. UTP + D-Glucose 1-phosphate <=> Diphosphate + UDP-glucose (R00289, EC 2.7.7.9). Catalysed by UTP--glucose-1-phosphate uridylyltransferase: galU (HAP48_0020185).
- UDP-glucose => UDP-glucuronate. UDP-glucose + H2O + 2 NAD+ <=> UDP-glucuronate + 2 NADH + 2 H+ (R00286, EC 1.1.1.22). Catalysed by UDPglucose 6-dehydrogenase: HAP48_0031665.
- L-Gulonate => L-Gulono-1,4-lactone. L-Gulono-1,4-lactone + H2O <=> L-Gulonate (R02933, EC 3.1.1.17). Catalysed by gluconolactonase: HAP48_0006625, HAP48_0007080, HAP48_0007725, HAP48_0029895, HAP48_0030005, HAP48_0030680.
- 3-Aminopropanal => beta-Alanine. 3-Aminopropanal + NAD+ + H2O <=> beta-Alanine + NADH + H+ (R00904, EC 1.2.1.3). Catalysed by aldehyde dehydrogenase (NAD+): HAP48_0021510, HAP48_0029930, HAP48_0030000, HAP48_0033185.
- 8-Amino-7-(carboxyamino)nonanoate => Dethiobiotin. 8-Amino-7-(carboxyamino)nonanoate + ATP <=> Dethiobiotin + ADP + Orthophosphate (R12934, EC 6.3.3.3). Catalysed by dethiobiotin synthetase: bioD.
- Chorismate => 4-Amino-4-deoxychorismate. Chorismate + L-Glutamine <=> 4-Amino-4-deoxychorismate + L-Glutamate (R01716, EC 2.6.1.85). Catalysed by para-aminobenzoate synthetase component I: HAP48_0024830.
- Phylloquinone => Phylloquinol. Phylloquinone + NADH + H+ <=> Phylloquinol + NAD+ (R03816, EC 1.6.5.2). Catalysed by NAD(P)H dehydrogenase (quinone): HAP48_0027885; NAD(P)H dehydrogenase (quinone): wrbA (HAP48_0021775).
- Heme => Heme O. Heme + H2O + trans,trans-Farnesyl diphosphate <=> Heme O + Diphosphate (R07411, EC 2.5.1.141). Catalysed by heme o synthase: HAP48_0019565, HAP48_0045035.
- Heme O => Heme A. Heme O + H2O + 2 Acceptor <=> Heme A + 2 Reduced acceptor (R07412, EC 1.17.99.9). Catalysed by heme a synthase: HAP48_0041085.
- GTP => 7,8-Dihydroneopterin 3'-triphosphate. GTP + H2O <=> 7,8-Dihydroneopterin 3'-triphosphate + Formate (R00424, EC 3.5.4.16). Catalysed by GTP cyclohydrolase IA: HAP48_0035060, folE.
- 7,8-Dihydroneopterin 3'-triphosphate => 6-Pyruvoyltetrahydropterin. 7,8-Dihydroneopterin 3'-triphosphate <=> 6-Pyruvoyltetrahydropterin + Triphosphate (R04286, EC 4.2.3.12). Catalysed by 6-pyruvoyltetrahydropterin/6-carboxytetrahydropterin synthase: HAP48_0006830, HAP48_0035055, HAP48_0049265.
- 4-Methyl-5-(2-phosphooxyethyl)thiazole + 4-Amino-5-hydroxymethyl-2-methylpyrimidine diphosphate => Thiamin monophosphate. 4-Amino-5-hydroxymethyl-2-methylpyrimidine diphosphate + 4-Methyl-5-(2-phosphooxyethyl)thiazole <=> Diphosphate + Thiamin monophosphate (R03223, EC 2.5.1.3). Catalysed by thiamine-phosphate pyrophosphorylase: HAP48_0003240, HAP48_0020670.
- Menaquinone => Menaquinol. Menaquinone + H+ + NADH <=> Menaquinol + NAD+ (R02964, EC 1.6.5.2). Catalysed by NAD(P)H dehydrogenase (quinone): HAP48_0027885; NAD(P)H dehydrogenase (quinone): wrbA.
- NAD+ => NADP+. ATP + NAD+ <=> ADP + NADP+ (R00104, EC 2.7.1.23). Catalysed by NAD+ kinase: HAP48_0045090.
- 6-Hydroxymethyl-7,8-dihydropterin diphosphate => N-[(7,8-Dihydropterin-6-yl)methyl]-4-(beta-D-ribofuranosyl)aniline 5'-phosphate. 6-Hydroxymethyl-7,8-dihydropterin diphosphate + 4-(beta-D-Ribofuranosyl)aniline 5'-phosphate <=> N-[(7,8-Dihydropterin-6-yl)methyl]-4-(beta-D-ribofuranosyl)aniline 5'-phosphate + Diphosphate (R10339, EC 2.5.1.105). Catalysed by 7,8-dihydropterin-6-yl-methyl-4-(beta-D-ribofuranosyl)aminobenzene 5'-phosphate synthase: HAP48_0008945, HAP48_0037715.
- Dihydrofolate <=> Folate. Dihydrofolate + NAD+ <=> Folate + NADH + H+ (R02235, EC 1.5.1.3). Catalysed by dihydrofolate reductase: HAP48_0002440.
- Folate => Tetrahydrofolate. Tetrahydrofolate + 2 NAD+ <=> Folate + 2 NADH + 2 H+ (R00937, EC 1.5.1.3). Catalysed by dihydrofolate reductase: HAP48_0002440.
- Tetrahydrofolate <=> THF-L-glutamate. ATP + Tetrahydrofolate + L-Glutamate <=> ADP + Orthophosphate + THF-L-glutamate (R00942, EC 6.3.2.17). Catalysed by dihydrofolate synthase / folylpolyglutamate synthase: HAP48_0016095.
- Folate => Tetrahydrofolate. Tetrahydrofolate + 2 NADP+ <=> Folate + 2 NADPH + 2 H+ (R00940, EC 1.5.1.3). Catalysed by dihydrofolate reductase: HAP48_0002440.
- Dihydrofolate <=> Folate. Dihydrofolate + NADP+ <=> Folate + NADPH + H+ (R02236, EC 1.5.1.3). Catalysed by dihydrofolate reductase: HAP48_0002440.
- UDP-glucuronate <=> UDP-D-galacturonate (R01385, EC 5.1.3.6). Catalysed by UDP-glucuronate 4-epimerase: HAP48_0031425.
- 4-Amino-5-hydroxymethyl-2-methylpyrimidine => 4-Amino-2-methyl-5-(phosphooxymethyl)pyrimidine. ATP + 4-Amino-5-hydroxymethyl-2-methylpyrimidine <=> ADP + 4-Amino-2-methyl-5-(phosphooxymethyl)pyrimidine (R03471, EC 2.7.1.49). Catalysed by hydroxymethylpyrimidine/phosphomethylpyrimidine kinase: thiD.
- Enzyme N6-(dihydrolipoyl)lysine <=> Enzyme N6-(lipoyl)lysine. Enzyme N6-(dihydrolipoyl)lysine + NAD+ <=> Enzyme N6-(lipoyl)lysine + NADH + H+ (R07618, EC 1.8.1.4). Catalysed by dihydrolipoyl dehydrogenase: lpdA (HAP48_0008200), lpdA (HAP48_0014150), lpdA (HAP48_0040045).
- Pyridoxal <=> Pyridoxal phosphate. ATP + Pyridoxal <=> ADP + Pyridoxal phosphate (R00174, EC 2.7.1.35). Catalysed by pyridoxine kinase: pdxY (HAP48_0036555).
- L-Methionine => S-Adenosyl-L-methionine. Orthophosphate + Diphosphate + S-Adenosyl-L-methionine <=> ATP + L-Methionine + H2O (R00177, EC 2.5.1.6). Catalysed by S-adenosylmethionine synthetase: metK (HAP48_0047370).
- Nicotinamide => Nicotinate. Nicotinamide + H2O <=> Nicotinate + Ammonia (R01268, EC 3.5.1.19). Catalysed by nicotinamidase/pyrazinamidase: pncA (HAP48_0015630), pncA (HAP48_0028635).
- Nicotinate => Nicotinate D-ribonucleotide. Nicotinate D-ribonucleotide + Diphosphate + ADP + Orthophosphate <=> Nicotinate + 5-Phospho-alpha-D-ribose 1-diphosphate + ATP + H2O + H+ (R01724, EC 6.3.4.21). Catalysed by nicotinate phosphoribosyltransferase: pncB (HAP48_0029585).
- Cob(I)alamin => Cobamide coenzyme. ATP + Cob(I)alamin <=> Triphosphate + Cobamide coenzyme (R01492, EC 2.5.1.17). Catalysed by cob(I)alamin adenosyltransferase: HAP48_0010265; cob(I)alamin adenosyltransferase: cobO.
- Pyridoxine <=> Pyridoxine phosphate. ATP + Pyridoxine <=> ADP + Pyridoxine phosphate (R01909, EC 2.7.1.35). Catalysed by pyridoxine kinase: pdxY.
- 3-(4-Hydroxyphenyl)pyruvate => Homogentisate. 3-(4-Hydroxyphenyl)pyruvate + Oxygen <=> Homogentisate + CO2 (R02521, EC 1.13.11.27). Catalysed by 4-hydroxyphenylpyruvate dioxygenase: hppD (HAP48_0013625).
- L-Cysteine => [Enzyme]-S-sulfanylcysteine. [Enzyme]-cysteine + L-Cysteine <=> [Enzyme]-S-sulfanylcysteine + L-Alanine (R07460, EC 2.8.1.7). Catalysed by cysteine desulfurase: nifS (HAP48_0024370), HAP48_0036985.
- Reduced FMN => Dimethylbenzimidazole. Reduced FMN + Oxygen <=> Dimethylbenzimidazole + D-Erythrose 4-phosphate + H2O (R09083, EC 1.13.11.79). Catalysed by 5,6-dimethylbenzimidazole synthase: bluB (HAP48_0032315).
- 7,8-Dihydrobiopterin => Tetrahydrobiopterin. Tetrahydrobiopterin + NADP+ <=> 7,8-Dihydrobiopterin + NADPH + H+ (R11765, EC 1.5.1.3). Catalysed by dihydrofolate reductase: HAP48_0002440.
- THF-polyglutamate <=> THF-polyglutamate. ATP + THF-polyglutamate(n) + L-Glutamate <=> ADP + Orthophosphate + THF-polyglutamate(n+1) (R04241, EC 6.3.2.17). Catalysed by dihydrofolate synthase / folylpolyglutamate synthase: HAP48_0016095.

Name of this pathway: Biosynthesis of cofactors - Bradyrhizobium septentrionale
KEGG pathway bsep01240

## Modules complete in this genome
- Tetrahydrofolate biosynthesis, GTP => THF (M00126)
- Adenine ribonucleotide biosynthesis, IMP => ADP,ATP (M00049)
- Pyrimidine ribonucleotide biosynthesis, UMP => UDP/UTP,CDP/CTP (M00052)
- NAD biosynthesis, aspartate => quinolinate => NAD (M00115)
- Glutathione biosynthesis, glutamate => glutathione (M00118)
- Pantothenate biosynthesis, valine/L-aspartate => pantothenate (M00119)
- Coenzyme A biosynthesis, pantothenate => CoA (M00120)
- Cobalamin biosynthesis, cobyrinate a,c-diamide => cobalamin (M00122)
- Biotin biosynthesis, pimeloyl-ACP/CoA => biotin (M00123)
- Lipoic acid biosynthesis, plants and bacteria, octanoyl-ACP => dihydrolipoyl-E2/H (M00881)
- Molybdenum cofactor biosynthesis, GTP => molybdenum cofactor (M00880)
- Cobalamin biosynthesis, aerobic, uroporphyrinogen III => precorrin 2 => cobyrinate a,c-diamide (M00925)
